Pathway: Degradation of aromatic compounds - Marinobacter flavimaris
KEGG pathway mfli01220
Organism: Marinobacter flavimaris (Prokaryotes > Bacteria > other Gammaproteobacteria > Marinobacter)
The steps and any description are KEGG's general ones. This genome's genes are matched to them by orthology.
Only part of this genome's gene assignments is listed here.
Class: Pathway map

[Reactions]
- trans-Cinnamate => cis-3-(3-Carboxyethenyl)-3,5-cyclohexadiene-1,2-diol. trans-Cinnamate + Oxygen + NADH + H+ <=> cis-3-(3-Carboxyethenyl)-3,5-cyclohexadiene-1,2-diol + NAD+ (R06783, EC 1.14.12.19). Catalysed by 3-phenylpropionate/trans-cinnamate dioxygenase ferredoxin reductase component: ACGK9W_03035.
- Phenylpropanoate => cis-3-(Carboxy-ethyl)-3,5-cyclo-hexadiene-1,2-diol. Phenylpropanoate + Oxygen + NADH + H+ <=> cis-3-(Carboxy-ethyl)-3,5-cyclo-hexadiene-1,2-diol + NAD+ (R06782, EC 1.14.12.19). Catalysed by 3-phenylpropionate/trans-cinnamate dioxygenase ferredoxin reductase component: ACGK9W_03035.
